Biotin metabolism - Acinetobacter sp. C26M
KEGG pathway accz00780
Organism: Acinetobacter sp. C26M
The steps and any description are KEGG's general ones. This genome's genes are matched to them by orthology.
Only part of this genome's gene assignments is listed here.
Class: Metabolism > Metabolism of cofactors and vitamins

Reactions
8-Amino-7-oxononanoate => 7,8-Diaminononanoate. S-Adenosyl-L-methionine + 8-Amino-7-oxononanoate <=> S-Adenosyl-4-methylthio-2-oxobutanoate + 7,8-Diaminononanoate (R03231, EC 2.6.1.62). Catalysed by adenosylmethionine---8-amino-7-oxononanoate aminotransferase: bioA (NDN11_04100).
7,8-Diaminononanoate => Dethiobiotin. ATP + 7,8-Diaminononanoate + CO2 <=> ADP + Orthophosphate + Dethiobiotin (R03182, EC 6.3.3.3). Catalysed by dethiobiotin synthetase: bioD (NDN11_04115).
8-Amino-7-(carboxyamino)nonanoate => Dethiobiotin. 8-Amino-7-(carboxyamino)nonanoate + ATP <=> Dethiobiotin + ADP + Orthophosphate (R12934, EC 6.3.3.3). Catalysed by dethiobiotin synthetase: bioD.
